488.146 (emmamglass/reconstructor): Glycine, serine and threonine metabolism
Organism: Neisseria mucosa
19 reactions and 25 genes.
The model file names no subsystems; reactions are grouped by the subsystem or pathway that their identifiers have in BiGG, VMH, KEGG or MetaCyc, so a group may be only a fragment of its pathway.
The model names genes by KEGG entries, such as rei:IE4771_PB00253. These are probably homologs, not this organism's own genes.

1. R09800 (rxn16641_c), EC 3.5.4.44
   Ectoine + H2O <-> (2S)-2-acetamido-4-aminobutanoate  (cytosol)
   Genes: rei:IE4771_PB00253

2. N2-acetyl-L-2,4-diaminobutanoate amidohydrolase (rxn16642_c), EC 3.5.1.-, 3.5.1.125
   H2O + (2S)-2-acetamido-4-aminobutanoate <-> L-2,4-Diaminobutyrate + Acetate  (cytosol)
   Genes: daa:AKL17_0185

3. Homoserine Dehydrogenase (rxn27933_c), EC 1.1.1.3
   L-Homoserine + NAD <-> L-Aspartate4-semialdehyde + NADH + H+  (cytosol)
   Genes: nfv:FAH67_04005

4. Homoserine Dehydrogenase (rxn27932_c), EC 1.1.1.3
   NADP + L-Homoserine <-> NADPH + H+ + L-Aspartate4-semialdehyde  (cytosol)
   Genes: nfv:FAH67_04005

5. Aspartate-Semialdehyde Dehydrogenase (rxn33374_c), EC 1.2.1.11
   4-Phospho-L-aspartate + NADPH + H+ <-> NADP + Phosphate + L-Aspartate4-semialdehyde  (cytosol)
   Genes: kci:CKCE_0405 or nmp:NMBB_2392

6. D-Glycerate Dehydrogenase (rxn27943_c), EC 1.1.1.26, 1.1.1.29, 1.1.1.81
   NAD + Glycerate <-> Hydroxypyruvate + NADH + H+  (cytosol)
   Genes: nfv:FAH67_09495

7. 3Php Transaminase (rxn20630_c), EC 2.6.1.52
   phosphoserine + 2-Oxoglutarate <-> 3-Phosphonooxypyruvate + L-Glutamate  (cytosol)
   Genes: nsf:FAH66_01435

8. Aspartate Kinase (rxn27724_c), EC 2.7.2.4
   ATP + L-Aspartate <-> ADP + 4-Phospho-L-aspartate  (cytosol)
   Genes: nsf:FAH66_01340

9. L-O-Phosphoserine phosphohydrolase (rxn30983_c), EC 3.1.3.3
   H2O + phosphoserine -> Phosphate + L-Serine  (cytosol)
   Genes: apo:Arcpr_1465 or nsf:FAH66_07050

10. 5,10-Methylenetetrahydrofolate:glycine hydroxymethyltransferase (rxn38130_c), EC 2.1.2.1
   L-Serine + Tetrahydrofolate <-> H2O + Glycine + 5-10-Methylenetetrahydrofolate  (cytosol)
   Genes: nsf:FAH66_03005 or rgl:CS053_14505

11. Glycine-Cleavage Complex (Lipoylprotein), Mitochondrial (rxn30384_c), EC 1.4.4.2
   Lipoylprotein + Glycine + H+ <-> S-Aminomethyldihydrolipoylprotein + CO2  (cytosol)
   Genes: nsf:FAH66_00155

12. S-Aminomethyldihydrolipoylprotein:(6S)-Tetrahydrofolate Aminomethyltransferase (Ammonia-Forming) (rxn06600_c), EC 2.1.2.10
   Tetrahydrofolate + S-Aminomethyldihydrolipoylprotein <-> Dihydrolipolprotein + NH3 + 5-10-Methylenetetrahydrofolate  (cytosol)
   Genes: nsi:A6J88_06460 or mym:A176_000558

13. dihydrolipoylprotein:NAD+ oxidoreductase (rxn30386_c), EC 1.8.1.4
   NAD + Dihydrolipolprotein <-> NADH + H+ + Lipoylprotein  (cytosol)
   Genes: nsf:FAH66_05530 or nmm:NMBM01240149_1132 or nsi:A6J88_09450

14. L-Serine Ammonia-Lyase (rxn32961_c), EC 4.2.1.13, 4.3.1.17, 4.3.1.19
   L-Serine -> NH3 + Pyruvate  (cytosol)
   Genes: nsf:FAH66_04210 or nsf:FAH66_00050

15. Tryptophan Synthase (rxn33994_c), EC 4.2.1.20
   L-Serine + Indoleglycerol phosphate <-> H2O + L-Tryptophan + Glyceraldehyde3-phosphate  (cytosol)
   Genes: nfv:FAH67_02010 or nfv:FAH67_05815

16. Cdp-Diacylglycerol:L-Serine 3-Phosphatidyltransferase (rxn06044_c), EC 2.7.8.8
   L-Serine + CDP-diacylglycerol <-> CMP + H+ + ps_BS  (cytosol)
   Genes: nfv:FAH67_02365

17. ATP:L-homoserine O-phosphotransferase (rxn38153_c), EC 2.7.1.39
   ATP + L-Homoserine -> O-Phospho-L-homoserine + ADP + H+  (cytosol)
   Genes: nsf:FAH66_06670

18. O-Phospho-L-homoserine phospho-lyase (adding water) (rxn31088_c), EC 4.2.3.1, 4.2.99.2
   H2O + O-Phospho-L-homoserine -> Phosphate + L-Threonine  (cytosol)
   Genes: nsf:FAH66_03100

19. L-serine dehydratase (rxn30143_c), EC 4.3.1.19
   L-Threonine -> 2-Oxobutyrate + NH3  (cytosol)
   Genes: nsf:FAH66_04210

Genes: nsf:FAH66_00155, rei:IE4771_PB00253, nsf:FAH66_03005, rgl:CS053_14505, nsf:FAH66_04210, nsf:FAH66_00050, nfv:FAH67_04005, nfv:FAH67_09495, nsf:FAH66_01435, kci:CKCE_0405, nmp:NMBB_2392, nfv:FAH67_02010, nfv:FAH67_05815, nsi:A6J88_06460, mym:A176_000558, nfv:FAH67_02365, nsf:FAH66_05530, nmm:NMBM01240149_1132, nsi:A6J88_09450, nsf:FAH66_01340, daa:AKL17_0185, apo:Arcpr_1465, nsf:FAH66_07050, nsf:FAH66_06670, nsf:FAH66_03100